MegaModel for ASV00136;seqs=217325;samples=295 from 1 members (ModelSEED/MicrobiomeNotebooks): Cell wall biosynthesis
Organism: an organism or community that the file does not name
10 reactions and 6 genes.
The model file names no subsystems; reactions are grouped by the subsystem or pathway that their identifiers have in BiGG, VMH, KEGG or MetaCyc, so a group may be only a fragment of its pathway.

1. CDP-glycerol polyglycerophosphate glycerophosphotransferase
   N-Acetyl-beta-D-mannosaminyl-1,4-N-acetyl-D- glucosaminyldiphosphoundecaprenol + 45 CDPglycerol <=> 45 CMP + 45 H+ + Prenol-45n teichoic acid  (cytosol)

2. D-alanine-polyphosphoribitol ligase
   Prenol-45n teichoic acid + 45 D-alanine + 45 ATP => Prenol-45n teichoic acid-alanine substituted + 45 AMP + 45 H2O + 45 Diphosphate  (cytosol)

3. Teichoic acid D-alanine substituted export
   Peptidoglycan polymer (n-1 subunits) + Prenol-45n teichoic acid-alanine substituted <=> glycerol teichoic acid (n=45), linked, D-ala substituted + Undecaprenyl phosphate  (cytosol)
   Genes: (RBATCC27255_RS01600 or RBATCC27255_RS06160) and RBATCC27255_RS06155

4. Teichoic acid glucose substituted export
   Peptidoglycan polymer (n-1 subunits) + Prenol-45n teichoic acid-glucose substituted <=> glycerol teichoic acid (n=45), linked, glucose substituted + Undecaprenyl phosphate  (cytosol)
   Genes: (RBATCC27255_RS06160 or RBATCC27255_RS01600) and RBATCC27255_RS06155

5. Teichoic acid unsubstituted export
   Peptidoglycan polymer (n-1 subunits) + Prenol-45n teichoic acid <=> glycerol teichoic acid (n=45), linked, unsubstituted + Undecaprenyl phosphate  (cytosol)
   Genes: (RBATCC27255_RS06160 or RBATCC27255_RS01600) and RBATCC27255_RS06155

6. Polyglycerol-phosphate alpha-glucosyltransferase
   Prenol-45n teichoic acid + 45 UDPglucose <=> Prenol-45n teichoic acid-glucose substituted + 45 H+ + 45 UDP  (cytosol)

7. Hexadecanoyl(palmitoyl)-glycerol-3-phosphate O-acyltransferase
   Glycerol 3-phosphate + fa6coa,Iso-C16:0 CoA Isohexadecanoyl-CoA <=> 1-hexadecanoyl-sn-glycerol 3-phosphate + CoA  (cytosol)
   Genes: RBATCC27255_RS05930 and RBATCC27255_RS08500

8. Peptidoglycan subunit synthesis
   Peptidoglycan polymer (n-1 subunits) + Undecaprenyl-diphospho-N-acetylmuramoyl-(N-acetylglucosamine)-L-ala-D-glu-meso-2,6-diaminopimeloyl-D-ala-D-ala + H+ => Peptidoglycan polymer (n subunits) + Undecaprenyl diphosphate + CO2  (cytosol)
   Genes: RBATCC27255_RS03950

9. Tetradecanoyl-CoA(myristoyl)-glycerol-3-phosphate O-acyltransferase
   Glycerol 3-phosphate + Tetradecanoyl-CoA (n-C14:0CoA) <=> 1-tetradecanoyl-sn-glycerol 3-phosphate + CoA  (cytosol)
   Genes: RBATCC27255_RS05930 and RBATCC27255_RS08500

10. Minor teichoic acid synthesis (n=30)
   30 UDP-N-acetyl-D-galactosamine(2-) + H2O + 30 UDPglucose <=> minor teichoic acid (acetylgalactosamine glucose phosphate, n=30) + 30 UDP + 30 UMP  (cytosol)

Genes: RBATCC27255_RS05930, RBATCC27255_RS08500, RBATCC27255_RS03950, RBATCC27255_RS01600, RBATCC27255_RS06160, RBATCC27255_RS06155